Degradation of aromatic compounds - Pigmentiphaga aceris
KEGG pathway pacr01220
Organism: Pigmentiphaga aceris (Prokaryotes > Bacteria > Betaproteobacteria > Pigmentiphaga)
Genes are placed on KEGG's reference pathway by orthology. The organism may not use every step.
Class: Pathway map

[Catechol ortho-cleavage, catechol => 3-oxoadipate (module M00568, partly present)]
(1) Catechol => cis,cis-Muconate. Reaction R00817. No gene is listed for this step.
(2) cis,cis-Muconate => (S)-5-Oxo-2,5-dihydrofuran-2-acetate. Reaction R06989. No gene is listed for this step.
(3) (S)-5-Oxo-2,5-dihydrofuran-2-acetate <=> 2-Oxo-2,3-dihydrofuran-5-acetate (R06990, EC 5.3.3.4). Catalysed by muconolactone D-isomerase: catC (FXN63_19420).
(4) 2-Oxo-2,3-dihydrofuran-5-acetate => 3-Oxoadipate. 2-Oxo-2,3-dihydrofuran-5-acetate + H2O <=> 3-Oxoadipate (R02991, EC 3.1.1.24). Catalysed by 3-oxoadipate enol-lactonase: pcaD (FXN63_19410).

[Further reactions]
* 2-Hydroxy-2,4-pentadienoate => 4-Hydroxy-2-oxopentanoate. 2-Hydroxy-2,4-pentadienoate + H2O <=> 4-Hydroxy-2-oxopentanoate (R02601, EC 4.2.1.80). Catalysed by 2-keto-4-pentenoate hydratase: FXN63_01910, FXN63_09300.
* 2-Hydroxycyclohexane-1-carbonyl-CoA => 2-Oxocyclohexane-1-carbonyl-CoA. 2-Hydroxycyclohexane-1-carbonyl-CoA + NAD+ <=> 2-Oxocyclohexane-1-carbonyl-CoA + NADH + H+ (R05582, EC 1.1.1.-). Catalysed by 2-hydroxycyclohexanecarboxyl-CoA dehydrogenase: FXN63_23825, FXN63_24010.
* 2-Carboxy-2,5-dihydro-5-oxofuran-2-acetate => 2-Oxo-2,3-dihydrofuran-5-acetate. 2-Carboxy-2,5-dihydro-5-oxofuran-2-acetate <=> 2-Oxo-2,3-dihydrofuran-5-acetate + CO2 (R03470, EC 4.1.1.44). Catalysed by 4-carboxymuconolactone decarboxylase: FXN63_10225, FXN63_12925, FXN63_15960.
* Phenol => 4-Hydroxybenzoate. 4-Hydroxybenzoate <=> Phenol + CO2 (R01238, EC 4.1.1.61). Catalysed by flavin prenyltransferase: FXN63_03095.
* epsilon-Caprolactone => 6-Hydroxyhexanoic acid. epsilon-Caprolactone + H2O <=> 6-Hydroxyhexanoic acid (R03751, EC 3.1.1.17). Catalysed by gluconolactonase: FXN63_00610, FXN63_11620.
* 1-Hydroxymethylnaphthalene => 1-Naphthaldehyde. 1-Hydroxymethylnaphthalene + NAD+ <=> 1-Naphthaldehyde + NADH + H+ (R06917, EC 1.1.1.1). Catalysed by S-(hydroxymethyl)glutathione dehydrogenase / alcohol dehydrogenase: FXN63_23700; alcohol dehydrogenase, propanol-preferring: adhP (FXN63_14370).
* (2-Naphthyl)methanol => 2-Naphthaldehyde. (2-Naphthyl)methanol + NAD+ <=> 2-Naphthaldehyde + NADH + H+ (R06927, EC 1.1.1.1). Catalysed by S-(hydroxymethyl)glutathione dehydrogenase / alcohol dehydrogenase: FXN63_23700; alcohol dehydrogenase, propanol-preferring: adhP.
